Path2Models BMID000000142501: Alanine, aspartate and glutamate metabolism
Organism: Chlamydia trachomatis serovar G (strain G/11074)
4 reactions and 3 genes.
The model assigns no subsystems; reactions are grouped by the KEGG pathway of their KEGG reaction, so a group may be only a fragment of its pathway. Arrows are two-way because the pipeline did not curate directions.

1. L-glutamine:D-fructose-6-phosphate isomerase (deaminating), EC 2.6.1.16
   L-glutamine zwitterion + beta-D-fructofuranose 6-phosphate(2-) ⇌ 2-ammonio-2-deoxy-D-glucopyranose 6-phosphate(1-) + L-glutamate  (intracellular)
   Genes: G11074_04330 or MetaCyc_GJU4_869_MONOMER

2. L-Aspartate:2-oxoglutarate aminotransferase, EC 2.6.1.1
   oxaloacetate + L-glutamate ⇌ 2-oxoglutarate + L-aspartate(1-)  (intracellular)
   Genes: MetaCyc_GJU4_672_MONOMER

3. IMP:L-aspartate ligase (GDP-forming), EC 6.3.4.4
   H(+) + IMP(2-) + L-aspartate(1-) + GTP ⇌ 2 H(+) + GDP(2-) + N(6)-(1,2-dicarboxylatoethyl)-AMP(4-) + phosphate  (intracellular)

4. N6-(1,2-dicarboxyethyl)AMP AMP-lyase (fumarate-forming), EC 4.3.2.2
   AMP + fumarate(2-) ⇌ N(6)-(1,2-dicarboxylatoethyl)-AMP(4-)  (intracellular)